Glycine, serine and threonine metabolism - Rickettsia prowazekii GvV257
KEGG pathway rpg00260
Organism: Rickettsia prowazekii GvV257 (Prokaryotes > Bacteria > Alphaproteobacteria > Rickettsia)
Derived from the reference map by orthology, which does not show that the pathway is active here.
Class: Metabolism > Amino acid metabolism

[Reactions]
  L-Aspartate => 4-Phospho-L-aspartate. ATP + L-Aspartate <=> ADP + 4-Phospho-L-aspartate (R00480, EC 2.7.2.4). Catalysed by aspartate kinase: MA5_00725.
  4-Phospho-L-aspartate => L-Aspartate 4-semialdehyde. L-Aspartate 4-semialdehyde + Orthophosphate + NADP+ <=> 4-Phospho-L-aspartate + NADPH + H+ (R02291, EC 1.2.1.11). Catalysed by aspartate-semialdehyde dehydrogenase: MA5_02905.
  Glycine <=> L-Serine. 5,10-Methylenetetrahydrofolate + Glycine + H2O <=> Tetrahydrofolate + L-Serine (R00945, EC 2.1.2.1). Catalysed by glycine hydroxymethyltransferase: glyA (MA5_00675).
  Dihydrolipoylprotein => Lipoylprotein. Dihydrolipoylprotein + NAD+ <=> Lipoylprotein + NADH + H+ (R03815, EC 1.8.1.4). Catalysed by dihydrolipoyl dehydrogenase: MA5_00985, MA5_03595.
  Glycine => 5-Aminolevulinate. Succinyl-CoA + Glycine <=> 5-Aminolevulinate + CoA + CO2 (R00830, EC 2.3.1.37). Catalysed by 5-aminolevulinate synthase: MA5_01155.
  L-Serine => Phosphatidylserine. CDP-diacylglycerol + L-Serine <=> CMP + Phosphatidylserine (R01800, EC 2.7.8.8). Catalysed by CDP-diacylglycerol---serine O-phosphatidyltransferase: MA5_02540.
